1-Acyl-sn-glycero-3-phosphoethanolamine (N-C12:0) metabolism (SMP0685252)

Organism: Bacteroides clarus
Category: Metabolite Pathway / Metabolic
Propagated by homology from SMP0652505

Summary:
The metabolism of 1-Acyl-sn-glycero-3-phosphoethanolamine compounds represents a tightly coordinated sequence of biosynthetic and degradative processes that connect lipid metabolism with central carbon pathways such as glycolysis. The pathway typically begins with the formation of glycerol 3-phosphate, generated through the NADPH-dependent reduction of dihydroxyacetone phosphate (DHAP) by glycerol-3-phosphate dehydrogenase, linking the lipid pathway to glycolytic intermediates. This glycerol 3-phosphate then serves as a foundational scaffold for phospholipid biosynthesis. In the first acylation step, glycerol-3-phosphate acyltransferase transfers an acyl group from a corresponding acyl-CoA (such as lauroyl-, myristoyl-, or palmitoyl-CoA) to the sn-1 position, producing a lysophosphatidic acid (LysoPA) species. A second acyl chain, typically unsaturated, is added at the sn-2 position by 1-acylglycerol-3-phosphate O-acyltransferase, forming a fully acylated phosphatidic acid (PA). This PA is then activated by CDP-diglyceride synthetase using cytidine triphosphate (CTP) to yield CDP-diacylglycerol (CDP-DG), a key intermediate in the biosynthesis of phospholipids. Through the action of phosphatidylserine synthase, L-serine is incorporated to form phosphatidylserine (PS), which is subsequently decarboxylated by phosphatidylserine decarboxylase to produce phosphatidylethanolamine (PE). This PE can then undergo N-acylation of its ethanolamine headgroup, catalyzed by phospholipase A1, which transfers an additional acyl group (often saturated) from an acyl-CoA to form 1-Acyl-sn-glycero-3-phosphoethanolamine (N-acyl-PE). At this point, the N-acyl-PE molecule may function as a membrane-associated signaling or structural lipid. However, it can also be routed back into central metabolism. Glycerophosphoryl diester phosphodiesterase hydrolyzes the compound to yield 1-acyl-sn-glycerol 3-phosphate, ethanolamine, and a proton. The liberated ethanolamine is further catabolized by ethanolamine ammonia-lyase, which converts it into acetaldehyde and ammonia. Acetaldehyde is then oxidized by acetaldehyde dehydrogenase in the presence of NAD⁺ and Coenzyme A to form acetyl-CoA, a core metabolic intermediate that feeds directly into the TCA cycle or glycolysis via the acetyl-CoA.